A KEGG organism pathway
Organism: Paraburkholderia sp. 22B1P (Prokaryotes > Bacteria > Betaproteobacteria > Paraburkholderia)
Genes are placed on KEGG's reference pathway by orthology. The organism may not use every step.
Only part of this genome's gene assignments is listed here.

## Genes
PBP221_46820: amino acid racemase [K01779; EC 5.1.1.13]
PBP221_54930: amino acid racemase [K01779; EC 5.1.1.13]

Name of this pathway: Nonribosomal peptide structures - Paraburkholderia sp. 22B1P
KEGG pathway pazz01054
Class: Metabolism > Metabolism of terpenoids and polyketides
